AGORA2 Helicobacter pylori Hp H 18: Vitamin A metabolism
Organism: Helicobacter pylori Hp H 18
4 reactions and 5 genes.
Reactions are grouped by the subsystem they have in other AGORA2 strains.

1. Retinol Dehydrogenase (All-Trans), EC 1.1.1.1, 1.1.1.105
   NAD+ + All-trans-Retinol <=> H+ + NADH + All-trans-Retinal  (cytoplasm)
   Genes: AYS30_RS08320 or AYS30_RS03500
   Rhea 21287; KEGG R02124; MetaNetX MNXR103439

2. Retinol Isomerase (11-Cis), EC 5.2.1.7
   All-trans-Retinol <=> 11-cis-retinol  (cytoplasm)
   Genes: WP_000161081.1
   MetaNetX MNXR104002

3. Long-Chain-Alcohol O-Fatty-Acyltransferase, EC 2.3.1.75, 2.3.1.76, 2.3.1.135
   Palmitoyl-CoA (n-C16:0CoA) + 11-cis-retinol <=> 11-Cis-Retinyl-Palmitate + CoA  (cytoplasm)
   Genes: AYS30_RS05440 or WP_001191470.1
   KEGG R08381

4. Acyl-CoA:retinol O-acyltransferase
   Acyl coenzyme A + All-trans-Retinol <=> Retinyl Ester + CoA + H+  (cytoplasm)
   Genes: AYS30_RS05440 or WP_001191470.1